One subsystem of AGORA2 Streptococcus infantis SK970, a genome-scale metabolic model of Streptococcus infantis SK970, version 2.01: 14 reactions and 15 genes.

reaction | equation | compartment | EC | gene rule | PMID
dCMP deaminase irreversible | dCMP + H2O + H+ -> dUMP + Ammonium | cytosol | - | HMPREF9954_RS08045 | -
5-Nucleotidase (dUMP) | dUMP + H2O -> Deoxyuridine + phosphate | cytosol | 3.1.3.5, 3.1.3.89 | HMPREF9954_RS06375 | -
dCTP aminohydrolase (dUMP-forming) | dCTP + 2 H2O -> dUMP + Ammonium + Diphosphate | cytosol | - | HMPREF9954_RS07585 or WP_004253174.1 | -
NAD dependent dihydoorotic acid dehydrogenase | (S)-dihydroorotate + NAD+ -> H+ + NADH + Orotate | cytosol | - | 1035189.4.445_10.peg or 1035189.4.446_11.peg | -
DUTP Diphosphatase | dUTP + H2O -> dUMP + H+ + Diphosphate | cytosol | 3.6.1.-, 3.6.1.23, 3.6.1.9 | (WP_006154961.1 or HMPREF9954_RS11140) or (WP_029689766.1 or HMPREF9954_RS08485) | -
5-Nucleotidase (UMP) | H2O + UMP -> phosphate + Uridine | cytosol | 3.1.3.5 | HMPREF9954_RS06375 | -
Pyrimidine-Nucleoside Phosphorylase (Uracil) | phosphate + Uridine <-> alpha-D-Ribose 1-phosphate + uracil | cytosol | 2.4.2.2, 2.4.2.3 | HMPREF9954_RS04615 or HMPREF9954_RS06495 | -
5-Nucleotidase (dCMP) | dCMP + H2O -> Deoxycytidine + phosphate | cytosol | 3.1.3.5, 3.1.3.89 | HMPREF9954_RS06375 | -
Deoxycytidine Deaminase | Deoxycytidine + H2O + H+ -> Deoxyuridine + Ammonium | cytosol | 3.5.4.5 | (HMPREF9954_RS07585 or WP_004253174.1) or HMPREF9954_RS04785 | -
5-Nucleotidase (CMP) | CMP + H2O -> Cytidine + phosphate | cytosol | 3.1.3.5, 3.1.3.91 | HMPREF9954_RS06375 | -
Cytidine Deaminase | Cytidine + H2O + H+ -> Ammonium + Uridine | cytosol | 3.5.4.5 | (HMPREF9954_RS07585 or WP_004253174.1) or HMPREF9954_RS04785 | -
5-Nucleotidase (dTMP) | dTMP + H2O -> phosphate + Thymidine | cytosol | 3.1.3.35, 3.1.3.5, 3.1.3.89 | HMPREF9954_RS06375 | -
5, 6-Dihydrouracil:NAD+ Oxidoreductase | 5,6-dihydrouracil + NAD+ -> H+ + NADH + uracil | cytosol | 1.3.1.1 | HMPREF9954_RS08280 or WP_006154137.1 | -
5, 6-Dihydrothymine:NAD+ Oxidoreductase | H+ + NADH + Thymine -> 5,6-dihydrothymine + NAD+ | cytosol | 1.3.1.1 | WP_006154137.1 or HMPREF9954_RS08280 | -

Subsystem: Pyrimidine catabolism